Unassigned in Staphylococcus epidermidis NIHLM070
Subsystem of AGORA2 Staphylococcus epidermidis NIHLM070, a genome-scale metabolic model of Staphylococcus epidermidis NIHLM070, version 2.01. It holds 3 reactions and 3 genes.

1. ATP:(R)-Glycerate 3-Phosphotransferase Ec:2.7.1.31 (r0339)
   ATP + D-glycerate -> 3-Phospho-D-glycerate + ADP + H+  (cytosol)
   Genes: Staphylococcus_epidermidis_NIHLM070__.RAST.CDS.1208 or Staphylococcus_epidermidis_NIHLM070__.RAST.CDS.2121
   MetaNetX MNXR2756

2. Isocitrate:NADP+ Oxidoreductase (Decarboxylating) Ec:1.1.1.42 (r0422)
   Isocitrate + NADP+ <-> oxalatosuccinate(3-) + H+ + NADPH  (cytosol)
   Genes: Staphylococcus_epidermidis_NIHLM070__.RAST.CDS.988
   KEGG R01899; MetaNetX MNXR105340

3. Oxalosuccinate:NADP+ Oxidoreductase (Decarboxylating) Ec:1.1.1.42 (r0082)
   oxalatosuccinate(3-) + H+ -> 2-Oxoglutarate + CO2  (cytosol)
   Genes: Staphylococcus_epidermidis_NIHLM070__.RAST.CDS.988
   KEGG R00268; MetaNetX MNXR105305

Genes: Staphylococcus_epidermidis_NIHLM070__.RAST.CDS.988, Staphylococcus_epidermidis_NIHLM070__.RAST.CDS.1208, Staphylococcus_epidermidis_NIHLM070__.RAST.CDS.2121